One subsystem of C1R06 (sirno/niche_expansion_data), a genome-scale metabolic model of an organism or community that the file does not name: 12 reactions and 18 genes.
The model file names no subsystems; reactions are grouped by the subsystem or pathway that their identifiers have in BiGG, VMH, KEGG or MetaCyc, so a group may be only a fragment of its pathway.

reaction | equation | compartment | EC | gene rule | PMID
Aspartate-semialdehyde dehydrogenase | L-Aspartate 4-semialdehyde + NADP+ + Phosphate ⇌ 4-Phospho-L-aspartate + H+ + NADPH | cytosol | 1.2.1.11 | SEED_fig_6666666_304724_peg_1716 | -
Aspartate kinase | L-Aspartate + ATP ⇌ 4-Phospho-L-aspartate + ADP | cytosol | 2.7.2.4 | SEED_fig_6666666_304724_peg_1322 or SEED_fig_6666666_304724_peg_3958 | -
L-allo-threonine dehydrogenase | L-Allo-threonine + NADP+ ⇌ L-2-Amino-3-oxobutanoate + H+ + NADPH | cytosol | 1.1.1.381 | SEED_fig_6666666_304724_peg_2182 or SEED_fig_6666666_304724_peg_2924 | -
Dihydrodipicolinate synthase | L-Aspartate 4-semialdehyde + Pyruvate → 2,3-Dihydrodipicolinate + H+ + 2 H2O | cytosol | - | SEED_fig_6666666_304724_peg_651 or SEED_fig_6666666_304724_peg_900 | -
Dihydrodipicolinate reductase (NADPH) | 2,3-Dihydrodipicolinate + H+ + NADPH → NADP+ + 2,3,4,5-Tetrahydrodipicolinate | cytosol | 1.3.1.26 | SEED_fig_6666666_304724_peg_15 | -
Tetrahydrodipicolinate succinylase | H2O + Succinyl-CoA + 2,3,4,5-Tetrahydrodipicolinate → CoA + N-Succinyl-2-L-amino-6-oxoheptanedioate | cytosol | 2.3.1.117 | SEED_fig_6666666_304724_peg_3058 | -
Succinyldiaminopimelate transaminase | 2-Oxoglutarate + N-Succinyl-LL-2,6-diaminoheptanedioate ⇌ L-Glutamate + N-Succinyl-2-L-amino-6-oxoheptanedioate | cytosol | 2.6.1.17 | SEED_fig_6666666_304724_peg_1031 or SEED_fig_6666666_304724_peg_1289 or SEED_fig_6666666_304724_peg_3056 | -
Homoserine kinase | ATP + L-Homoserine → ADP + H+ + O-Phospho-L-homoserine | cytosol | 2.7.1.39 | SEED_fig_6666666_304724_peg_406 | -
Threonine synthase | H2O + O-Phospho-L-homoserine → Phosphate + L-Threonine | cytosol | 4.2.3.1 | SEED_fig_6666666_304724_peg_35 | -
Succinyl-diaminopimelate desuccinylase | H2O + N-Succinyl-LL-2,6-diaminoheptanedioate → LL-2,6-Diaminoheptanedioate + Succinate | cytosol | 3.5.1.18 | SEED_fig_6666666_304724_peg_3059 | -
Diaminopimelate epimerase | LL-2,6-Diaminoheptanedioate ⇌ Meso-2,6-Diaminoheptanedioate | cytosol | 5.1.1.7 | SEED_fig_6666666_304724_peg_1163 or SEED_fig_6666666_304724_peg_2529 | -
Diaminopimelate decarboxylase | Meso-2,6-Diaminoheptanedioate + H+ → CO2 + L-Lysine | cytosol | 4.1.1.20 | SEED_fig_6666666_304724_peg_1162 | -

Subsystem: Threonine and Lysine Metabolism